Cardiolipin Biosynthesis CL(18:2(9Z,12Z)/16:0/22:5(4Z,7Z,10Z,13Z,16Z)/22:6(4Z,7Z,10Z,13Z,16Z,19Z)) (SMP0216986)

Organism: Homo sapiens
Category: Metabolic

Summary:
Cardiolipin (CL) is an important component of the inner mitochondrial membrane where it constitutes about 20% of the total lipid composition. It is essential for the optimal function of numerous enzymes that are involved in mitochondrial energy metabolism (Wikipedia). Cardiolipin biosynthesis occurs mainly in the mitochondria, but there also exists an alternative synthesis route for CDP-diacylglycerol that takes place in the endoplasmic reticulum. This second route may supplement this pathway. All membrane-localized enzymes are coloured dark green in the image. First, dihydroxyacetone phosphate (or glycerone phosphate) from glycolysis is used by the cytosolic enzyme glycerol-3-phosphate dehydrogenase [NAD(+)] to synthesize sn-glycerol 3-phosphate. Second, the mitochondrial outer membrane enzyme glycerol-3-phosphate acyltransferase esterifies an acyl-group to the sn-1 position of sn-glycerol 3-phosphate to form 1-acyl-sn-glycerol 3-phosphate (lysophosphatidic acid or LPA). Third, the enzyme 1-acyl-sn-glycerol-3-phosphate acyltransferase converts LPA into phosphatidic acid (PA or 1,2-diacyl-sn-glycerol 3-phosphate) by esterifying an acyl-group to the sn-2 position of the glycerol backbone. PA is then transferred to the inner mitochondrial membrane to continue cardiolipin synthesis. Fourth, magnesium-dependent phosphatidate cytidylyltransferase catalyzes the conversion of PA into CDP-diacylglycerol. Fifth, CDP-diacylglycerol--glycerol-3-phosphate 3-phosphatidyltransferase synthesizes phosphatidylglycerophosphate (PGP). Sixth, phosphatidylglycerophosphatase and protein-tyrosine phosphatase dephosphorylates PGP to form phosphatidylglycerol (PG). Last, cardiolipin synthase catalyzes the synthesis of cardiolipin by transferring a phosphatidyl group from a second CDP-diacylglycerol to PG. It requires a divalent metal cation cofactor.

References:
PMID 16678169, PMID 21173190, PMID 22409430, PMID 16460752, PMID 24549054, PMID 7772607, PMID 14702039, PMID 17974005